Chlorocyclohexane and chlorobenzene degradation - Rhizobium sp. 11515TR
KEGG pathway rhr00361
Organism: Rhizobium sp. 11515TR (Prokaryotes > Bacteria > Alphaproteobacteria > Rhizobium)
Derived from the reference map by orthology, which does not show that the pathway is active here.
Class: Metabolism > Xenobiotics biodegradation and metabolism

## Reactions
2-Chloromaleylacetate => 2-Maleylacetate. 2-Chloromaleylacetate + NADH <=> 2-Maleylacetate + NAD+ + Cl- (R05355, EC 1.3.1.32). Catalysed by maleylacetate reductase: CKA34_21590, CKA34_21655.
Benzene-1,2,4-triol => 2-Maleylacetate. Benzene-1,2,4-triol + Oxygen <=> 2-Maleylacetate (R03891, EC 1.13.11.37). Catalysed by hydroxyquinol 1,2-dioxygenase: CKA34_21585.
2,5-Dichloro-carboxymethylenebut-2-en-4-olide => 2,5-Dichloro-4-oxohex-2-enedioate. 2,5-Dichloro-carboxymethylenebut-2-en-4-olide + H2O <=> 2,5-Dichloro-4-oxohex-2-enedioate (R06835, EC 3.1.1.45). Catalysed by carboxymethylenebutenolidase: CKA34_06865, CKA34_18965.
2,5-Dichloro-4-oxohex-2-enedioate => 2-Chloro-3-oxoadipate. 2,5-Dichloro-4-oxohex-2-enedioate + 2 NADH + 2 H+ <=> 2-Chloro-3-oxoadipate + Hydrochloric acid + 2 NAD+ (R06848, EC 1.3.1.32). Catalysed by maleylacetate reductase: CKA34_21590, CKA34_21655.
Chloroacetic acid => Glycolate. Chloroacetic acid + H2O <=> Glycolate + Hydrochloric acid (R05287, EC 3.8.1.2, 3.8.1.3). Catalysed by 2-haloacid dehalogenase: CKA34_29220; haloacetate dehalogenase: CKA34_33395.
cis-2-Chloro-4-carboxymethylenebut-2-en-1,4-olide => 2-Chloromaleylacetate. cis-2-Chloro-4-carboxymethylenebut-2-en-1,4-olide + H2O <=> 2-Chloromaleylacetate (R05511, EC 3.1.1.45). Catalysed by carboxymethylenebutenolidase: CKA34_06865, CKA34_18965.
trans-4-Carboxymethylenebut-2-en-4-olide => 2-Maleylacetate. trans-4-Carboxymethylenebut-2-en-4-olide + H2O <=> 2-Maleylacetate (R06838, EC 3.1.1.45). Catalysed by carboxymethylenebutenolidase: CKA34_06865, CKA34_18965.
cis-4-Carboxymethylenebut-2-en-4-olide => 2-Maleylacetate. cis-4-Carboxymethylenebut-2-en-4-olide + H2O <=> 2-Maleylacetate (R03893, EC 3.1.1.45). Catalysed by carboxymethylenebutenolidase: CKA34_06865, CKA34_18965.
Protoanemonin => cis-Acetylacrylate. Protoanemonin + H2O <=> cis-Acetylacrylate (R05510, EC 3.1.1.45). Catalysed by carboxymethylenebutenolidase: CKA34_06865, CKA34_18965.
4-Chlorocatechol => 5-Chloro-2-hydroxymuconic semialdehyde. 4-Chlorocatechol + Oxygen <=> 5-Chloro-2-hydroxymuconic semialdehyde (R05406, EC 1.13.11.2). Catalysed by catechol 2,3-dioxygenase: CKA34_08455.
2,3,5-Trichlorodienelactone => 2,3,5-Trichloromaleylacetate. 2,3,5-Trichlorodienelactone + H2O <=> 2,3,5-Trichloromaleylacetate (R09136, EC 3.1.1.45). Catalysed by carboxymethylenebutenolidase: CKA34_06865, CKA34_18965.
2,3,5-Trichloromaleylacetate => 2,4-Dichloro-3-oxoadipate. 2,3,5-Trichloromaleylacetate + 2 NADH + 2 H+ <=> 2,4-Dichloro-3-oxoadipate + 2 NAD+ + Hydrochloric acid (R09137, EC 1.3.1.32). Catalysed by maleylacetate reductase: CKA34_21590, CKA34_21655.
2,3,5-Trichloromaleylacetate => 2,4-Dichloro-3-oxoadipate. 2,3,5-Trichloromaleylacetate + 2 NADPH + 2 H+ <=> 2,4-Dichloro-3-oxoadipate + 2 NADP+ + Hydrochloric acid (R09138, EC 1.3.1.32). Catalysed by maleylacetate reductase: CKA34_21590, CKA34_21655.

## Other genes on the map
CKA34_07870: 2-haloalkanoic acid dehalogenase
